N_pharaonis (ankueken/network_reduction_by_balanced_complexes): genome-scale metabolic model of an organism or community that the file does not name
File N_pharaonis.mat in the GitHub repository ankueken/network_reduction_by_balanced_complexes.

The model has 873 reactions, 447 metabolites and 0 genes. Metabolites by compartment: intracellular 387, extracellular 60.
The model file names no subsystems; reactions are grouped by the subsystem or pathway that their identifiers have in BiGG, VMH, KEGG or MetaCyc, so a group may be only a fragment of its pathway.

Subsystems (reactions, genes):
- Exchange and demand reactions: 135, 0
- Transport: 111, 0
- Purine metabolism: 71, 0
- Reactions with no subsystem: 61, 0
- Porphyrin and chlorophyll metabolism: 52, 0
- Pyrimidine metabolism: 46, 0
- Fatty acid elongation: 36, 0
- Phenylalanine, tyrosine and tryptophan biosynthesis: 30, 0
- Glycine, serine and threonine metabolism: 26, 0
- Glycolysis / Gluconeogenesis: 22, 0
- Alanine, aspartate and glutamate metabolism: 22, 0
- Arginine and proline metabolism: 21, 0
- Valine, leucine and isoleucine biosynthesis: 17, 0
- Histidine metabolism: 17, 0
- Folate biosynthesis: 15, 0
- Lysine biosynthesis: 14, 0
- Citrate cycle (TCA cycle): 14, 0
- Pentose phosphate pathway: 14, 0
- Fatty Acid Degradation: 13, 0
- Cysteine and methionine metabolism: 12, 0
- Riboflavin metabolism: 11, 0
- One carbon pool by folate: 9, 0
- Pyruvate metabolism: 9, 0
- Ubiquinone and other terpenoid-quinone biosynthesis: 8, 0
- Pantothenate and CoA biosynthesis: 8, 0
- Carotenoid biosynthesis: 8, 0
- Terpenoid backbone biosynthesis: 7, 0
- Glyoxylate and dicarboxylate metabolism: 7, 0
- Nicotinate and nicotinamide metabolism: 7, 0
- Phenylalanine metabolism: 6, 0
- Galactose metabolism: 6, 0
- Valine, leucine and isoleucine degradation: 6, 0
- Glycerophospholipid metabolism: 5, 0
- beta-Alanine metabolism: 4, 0
- Streptomycin biosynthesis: 2, 0
- superpathway of branched chain amino acid biosynthesis: 2, 0
- Fatty acid biosynthesis: 2, 0
- Sulfur metabolism: 2, 0
- L-lysine biosynthesis I: 2, 0
- Synthesis and degradation of ketone bodies: 2, 0
- Taurine and hypotaurine metabolism: 2, 0
- Thiamine metabolism: 2, 0
- Pentose and glucuronate interconversions: 2, 0
- gluconeogenesis III: 1, 0
- Amino sugar and nucleotide sugar metabolism: 1, 0
- Retinol metabolism: 1, 0
- Carbon fixation in photosynthetic organisms: 1, 0
- (aminomethyl)phosphonate degradation: 1, 0